AGORA2 Ruminococcaceae nov ERR1022442, a genome-scale metabolic model of Ruminococcaceae nov ERR1022442: subsystems with one or two reactions

Fatty acid oxidation
1. Acetyl Coenzyme A Acp Transacylase (ACOATA), EC 2.3.1.38
   acyl carrier protein + Acetyl-CoA <-> Acetyl-ACP + CoA  (cytosol)
   Genes: ERR1022442.contigs.RAST.CDS.1962 and ERR1022442.contigs.RAST.CDS.1965
2. Malonyl Coenzyme A-Acp Transacylase (MCOATA), EC 2.3.1.85
   acyl carrier protein + Malonyl-CoA <-> CoA + Malonyl-[acyl-carrier protein]  (cytosol)
   Genes: ERR1022442.contigs.RAST.CDS.1961

Biotin metabolism
1. adenosylmethionine-8-amino-7-oxononanoate transaminase (AMAOTr), EC 2.6.1.62
   8-Amino-7-oxononanoate + S-Adenosyl-L-methionine <-> S-Adenosyl-4-methylthio-2-oxobutanoate + 7,8-Diaminononanoate  (cytosol)
   Genes: ERR1022442.contigs.RAST.CDS.1936
2. biotin-carboxyl-carrier-protein:carbon-dioxide ligase (ADP-forming) (BTNCLi)
   Holocarboxylase (biotin covalent bound to Lys residue of apoC) + ATP + Bicarbonate -> ADP + Carboxybiotin-carboxyl-carrier protein + H+ + phosphate  (cytosol)
   Genes: (ERR1022442.contigs.RAST.CDS.2765 or ERR1022442.contigs.RAST.CDS.2595) and ERR1022442.contigs.RAST.CDS.1966 and ERR1022442.contigs.RAST.CDS.1968 and unknown gene

Glutathione metabolism
1. Alanyl Aminopeptidase (Cys-Gly) (AMPTASECG), EC 3.4.11.1, 3.4.11.2, 3.4.11.23, 3.4.13.-, 3.4.13.18
   L-cysteinylglycine + H2O -> L-cysteine + Glycine  (cytosol)
   Genes: ERR1022442.contigs.RAST.CDS.1796 or ERR1022442.contigs.RAST.CDS.711
2. glutathione disulfide reductase (GTHRD), EC 1.8.1.7
   2 Reduced glutathione + NADP+ <-> Oxidized glutathione + H+ + NADPH  (cytosol)

tRNA Charging
1. Glutamyl-tRNA synthetase (GLUTRS), EC 6.1.1.17
   ATP + L-glutamate + tRNA (Glu) -> AMP + L-Glutamyl-tRNA(Glu) + Diphosphate  (cytosol)
   Genes: ERR1022442.contigs.RAST.CDS.2003

Miscellaneous
1. Carboxylic Acid Dissociation (H2CO3D), EC 4.2.1.1
   CO2 + H2O <-> H+ + Bicarbonate  (cytosol)

Lipopolysaccharide biosynthesis
1. 3-deoxy-manno-octulosonate cytidylyltransferase (KDOCT2), EC 2.7.7.38
   CTP + 3-Deoxy-D-manno-2-octulosonate -> CMP-3-deoxy-D-manno-octulosonate + Diphosphate  (cytosol)
   Genes: ERR1022442.contigs.RAST.CDS.1295

Oxidative phosphorylation
1. Inorganic Diphosphatase (PPA), EC 3.6.1.1
   H2O + Diphosphate -> H+ + 2 phosphate  (cytosol)
   Genes: ERR1022442.contigs.RAST.CDS.895 or ERR1022442.contigs.RAST.CDS.518

ROS detoxification
1. hydrogen peroxide reductase (thioredoxin) (THIORDXi), EC 1.11.1.7
   Hydrogen peroxide + Reduced thioredoxin -> 2 H2O + Oxidized thioredoxin  (cytosol)
   Genes: ERR1022442.contigs.RAST.CDS.1139

Sulfur metabolism
1. Thioredoxin reductase (EC 1.8.1.9) (TRDRr)
   H+ + NADPH + Oxidized thioredoxin <-> NADP+ + Reduced thioredoxin  (cytosol)
   Genes: ERR1022442.contigs.RAST.CDS.119